1,5-anhydrofructose degradation in an organism or community that the file does not name
Subsystem of Scybalousia_sp900543675_corn_gapFilled_adapted (ParkinsonLab/Chicken_microbiome), a genome-scale metabolic model of an organism or community that the file does not name. It holds 4 reactions and 1 gene.
The model file names no subsystems; reactions are grouped by the subsystem or pathway that their identifiers have in BiGG, VMH, KEGG or MetaCyc, so a group may be only a fragment of its pathway.

1. D-glucose-6-phosphate aldose-ketose-isomerase (rxn00558_c0), EC 5.3.1.9
   D-glucose-6-phosphate <=> D-fructose-6-phosphate  (cytosol)
   Genes: k141_747_4523_3357

2. beta-D-Glucose 6-phosphate ketol-isomerase (rxn02380_c0), EC 5.3.1.9
   beta-D-Glucose 6-phosphate <=> D-fructose-6-phosphate  (cytosol)
   Genes: k141_747_4523_3357

3. alpha-D-Glucose 6-phosphate ketol-isomerase (rxn01977_c0), EC 5.3.1.9
   D-glucose-6-phosphate <=> beta-D-Glucose 6-phosphate  (cytosol)
   Genes: k141_747_4523_3357

4. alpha-D-Glucose 6-phosphate ketol-isomerase (rxn15364_c0), EC 5.3.1.9
   6-O-phosphonato-alpha-D-glucopyranose <=> 6-O-phosphonato-beta-D-fructofuranose  (cytosol)
   Genes: k141_747_4523_3357